bin_006 (David-Lee86/min-com-choc): beta-alanine biosynthesis II
Organism: an organism or community that the file does not name
6 reactions and 4 genes.

reaction | equation | compartment | EC | gene rule | PMID
3-Hydroxypropionyl-CoA hydro-lyase | 3-hydroxypropanoyl-CoA <=> acryloyl-CoA + H2O | cytosol | - | - | -
rxn02261 | 3-hydroxypropanoyl-CoA + H2O => H+ + 3-hydroxypropanoate + coenzyme A | cytosol | - | - | -
3-hydroxypropanoate:NAD+ oxidoreductase | 3-hydroxypropanoate + NAD+ <=> 3-oxopropanoate + NADH + H+ | cytosol | - | - | -
L-Alanine:3-oxopropanoate aminotransferase | 3-oxopropanoate + L-alanine <=> β-alanine + pyruvate | cytosol | - | (bin_006_contig59_46603_47214_+) or (bin_006_contig59_47115_47933_+) | -
propionate-CoA ligase | coenzyme A + propanoate + ATP => propanoyl-CoA + diphosphate + AMP | cytosol | - | (bin_006_contig64_82026_82922_-) or (bin_006_contig64_81438_81962_-) | -
PROPCOASYN-RXN | propanoyl-CoA + an oxidized electron-transfer flavoprotein + H+ => acryloyl-CoA + a reduced electron-transfer flavoprotein | cytosol | - | - | -

Genes: bin_006_contig59_46603_47214_+, bin_006_contig59_47115_47933_+, bin_006_contig64_82026_82922_-, bin_006_contig64_81438_81962_-